1965551.0 (lanl/friendlyNets): Transport
Organism: Faecalibacterium sp. An122
83 reactions and 109 genes.
The model file names no subsystems; reactions are grouped by the subsystem or pathway that their identifiers have in BiGG, VMH, KEGG or MetaCyc, so a group may be only a fragment of its pathway.

1. Transport of dicarboxylates, extracellular, EC 2.A.56.-.-
   H+ [extracellular space] + Fumarate [extracellular space] ⇌ Fumarate [cytosol] + H+ [cytosol]
   Genes: WP_087382798.1 or WP_242956741.1 or WP_087246212.1

2. D-galactose transport via ABC system
   Galactose [extracellular space] + H2O [cytosol] + ATP [cytosol] → Galactose [cytosol] + ADP [cytosol] + Phosphate [cytosol] + H+ [cytosol]
   Genes: WP_087384502.1 or WP_087384500.1 or WP_087367286.1

3. Transport of succinate, extracellular, EC 2.A.56.-.-
   Succinate [extracellular space] + H+ [extracellular space] ⇌ Succinate [cytosol] + H+ [cytosol]
   Genes: WP_087382798.1 or WP_242956741.1 or WP_087246212.1

4. L-methionine R-oxide transport via ABC system
   L-methionine R-oxide [extracellular space] + H2O [cytosol] + ATP [cytosol] → L-methionine R-oxide [cytosol] + ADP [cytosol] + Phosphate [cytosol] + H+ [cytosol]
   Genes: WP_087246694.1 and WP_087246692.1

5. Lead (Pb+2) ABC transporter
   Pb [cytosol] + H2O [cytosol] + ATP [cytosol] → Pb [extracellular space] + ADP [cytosol] + Phosphate [cytosol] + H+ [cytosol]
   Genes: WP_087385690.1 or WP_087385841.1 or WP_087384571.1 or WP_087385675.1 or WP_087247479.1

6. phosphate ABC transporter permease protein
   PPi [cytosol] + H+ [cytosol] → PPi [extracellular space] + H+ [extracellular space]
   Genes: WP_087383595.1

7. salicin transport via PEP:Pyr PTS
   Salicin [extracellular space] + Phosphoenolpyruvate [cytosol] ⇌ Salicin-6P [cytosol] + Pyruvate [cytosol]
   Genes: (WP_087385535.1 or WP_087247684.1) and (WP_087245727.1 or WP_087385257.1 or WP_087385668.1)

8. D-glucosamine transport via PEP:Pyr PTS
   GLUM [extracellular space] + Phosphoenolpyruvate [cytosol] ⇌ D-Glucosamine phosphate [cytosol] + Pyruvate [cytosol]
   Genes: WP_087385535.1 or WP_087247684.1

9. D-fructose transport via PEP:Pyr PTS
   D-Fructose [extracellular space] + Phosphoenolpyruvate [cytosol] ⇌ D-fructose-1-phosphate [cytosol] + Pyruvate [cytosol]
   Genes: WP_087382210.1 or WP_087382210.1 or WP_087382210.1 or WP_087385535.1 or WP_087247684.1

10. mannitol transport via PEP:Pyr PTS
   D-Mannitol [extracellular space] + Phosphoenolpyruvate [cytosol] ⇌ D-mannitol-1-phosphate [cytosol] + Pyruvate [cytosol]
   Genes: WP_087385535.1 or WP_087247684.1

11. maltose transport via PEP:Pyr PTS
   Maltose [extracellular space] + Phosphoenolpyruvate [cytosol] ⇌ maltose-6-phosphate [cytosol] + Pyruvate [cytosol]
   Genes: WP_087384191.1 or WP_087384191.1 or WP_087385535.1 or WP_087247684.1

12. sucrose transport via PEP:Pyr PTS
   Sucrose [extracellular space] + Phosphoenolpyruvate [cytosol] ⇌ 6-Phosphosucrose [cytosol] + Pyruvate [cytosol]
   Genes: WP_242956691.1 or WP_087384983.1 or WP_242956691.1 or WP_087384983.1 or WP_087385535.1 or WP_087247684.1

13. Galactitol transport via PEP:Pyr PTS
   Dulcose [extracellular space] + Phosphoenolpyruvate [cytosol] ⇌ Galactitol 1-phosphate [cytosol] + Pyruvate [cytosol]
   Genes: WP_087385535.1 or WP_087247684.1

14. N-Acetyl-D-glucosamine transport via PEP:Pyr PTS
   N-Acetyl-D-glucosamine [extracellular space] + Phosphoenolpyruvate [cytosol] ⇌ Pyruvate [cytosol] + N-Acetyl-D-glucosamine 6-phosphate [cytosol]
   Genes: WP_087385535.1 or WP_087247684.1

15. arbutin transport via PEP:Pyr PTS
   Ursin [extracellular space] + Phosphoenolpyruvate [cytosol] ⇌ Arbutin-6P [cytosol] + Pyruvate [cytosol]
   Genes: (WP_087385535.1 or WP_087247684.1) and (WP_087245727.1 or WP_087385257.1 or WP_087385668.1)

16. D-sorbitol transport via PEP:Pyr PTS (periplasm)
   Sorbitol [extracellular space] + Phosphoenolpyruvate [cytosol] ⇌ Sorbitol 6-phosphate [cytosol] + Pyruvate [cytosol]
   Genes: WP_087385535.1 or WP_087247684.1

17. D-mannose transport via PEP:Pyr PTS
   D-Mannose [extracellular space] + Phosphoenolpyruvate [cytosol] ⇌ D-mannose-6-phosphate [cytosol] + Pyruvate [cytosol]
   Genes: WP_087385535.1 or WP_087247684.1

18. D-glucose transport via PEP:Pyr PTS
   D-Glucose [extracellular space] + Phosphoenolpyruvate [cytosol] ⇌ Pyruvate [cytosol] + D-glucose-6-phosphate [cytosol]
   Genes: WP_087384238.1 or WP_087247686.1 or WP_087384368.1 or WP_087385535.1 or WP_087247684.1 or WP_087384191.1 or WP_087384191.1

19. trehalose transport via PEP:Pyr PTS
   TRHL [extracellular space] + Phosphoenolpyruvate [cytosol] ⇌ Pyruvate [cytosol] + Trehalose 6-phosphate [cytosol]
   Genes: WP_087385535.1 or WP_087247684.1

20. cellobiose transport via PEP:Pyr PTS
   CELB [extracellular space] + Phosphoenolpyruvate [cytosol] ⇌ Pyruvate [cytosol] + cellobiose 6-phoshate [cytosol]
   Genes: WP_087248558.1 or WP_087384256.1 or WP_087367456.1 or WP_087384813.1 or WP_087384247.1

21. N-acetylmuramate transport via PEP:Pyr PTS (periplasm)
   N-Acetylmuramate [extracellular space] + Phosphoenolpyruvate [cytosol] ⇌ Pyruvate [cytosol] + MurNAc 6-phosphate [cytosol]
   Genes: WP_087381581.1 or WP_087381581.1

22. Cadmium-translocating P-type ATPase, EC 3.6.3.3, 3.6.3.46, 3.A.3.-.-
   Cd2+ [cytosol] + H2O [cytosol] + ATP [cytosol] → Cd2+ [extracellular space] + ADP [cytosol] + Phosphate [cytosol] + H+ [cytosol]
   Genes: WP_087385690.1 or WP_087385841.1 or WP_087384571.1 or WP_087385675.1 or WP_087247479.1

23. Cob(1)alamin transport via ABC system (periplasm), EC 3.6.3.33
   Cbl [extracellular space] + H2O [cytosol] + ATP [cytosol] → Cbl [cytosol] + ADP [cytosol] + Phosphate [cytosol] + H+ [cytosol]
   Genes: WP_087382441.1 or WP_087245269.1 or WP_087382445.1

24. ATP phosphohydrolase (glycerol-3-phosphate-importing), EC 3.6.3.20, 7.6.2.j
   Glycerol-3-phosphate [extracellular space] + H2O [cytosol] + ATP [cytosol] → ADP [cytosol] + Phosphate [cytosol] + H+ [cytosol] + Glycerol-3-phosphate [cytosol]
   Genes: WP_087383307.1

25. nonpolar-amino-acid-transporting ATPase, EC 3.6.3.22
   L-Leucine [extracellular space] + H2O [cytosol] + ATP [cytosol] → L-Leucine [cytosol] + ADP [cytosol] + Phosphate [cytosol] + H+ [cytosol]
   Genes: WP_087247641.1 or WP_087247663.1 or WP_087247643.1 or WP_242956750.1 or WP_087247669.1 or WP_087247637.1 or WP_087382929.1 or WP_087247677.1 or WP_087247639.1 or WP_087247667.1

26. chromate transport out via proton antiport, EC 2.A.51.-.-
   chromate [cytosol] + H+ [extracellular space] ⇌ chromate [extracellular space] + H+ [cytosol]
   Genes: WP_087385109.1

27. potassium irreversible transport via proton symporter, EC 2.A.37.-.-
   K+ [extracellular space] + H+ [extracellular space] ⇌ K+ [cytosol] + H+ [cytosol]
   Genes: WP_087384912.1 or WP_087246475.1

28. phosphate-transporting ATPase, EC 3.6.3.27, 3.A.1.7.-, 7.3.2.1
   Phosphate [extracellular space] + H2O [cytosol] + ATP [cytosol] → ADP [cytosol] + 2 Phosphate [cytosol] + H+ [cytosol]
   Genes: WP_087247954.1 or WP_087382345.1 or WP_087383157.1 or WP_087248067.1 or WP_087249099.1 or WP_087245658.1 or WP_087248008.1 or WP_087248010.1 or WP_087382368.1 or WP_087385530.1

29. nonpolar-amino-acid-transporting ATPase, EC 3.6.3.22
   L-Methionine [extracellular space] + H2O [cytosol] + ATP [cytosol] → L-Methionine [cytosol] + ADP [cytosol] + Phosphate [cytosol] + H+ [cytosol]
   Genes: WP_087363965.1 or (WP_087246694.1 and WP_087246692.1)

30. zinc transport via ABC system, EC 3.A.1.15.-, 7.2.2.s
   Zn2+ [extracellular space] + H2O [cytosol] + ATP [cytosol] → Zn2+ [cytosol] + ADP [cytosol] + Phosphate [cytosol] + H+ [cytosol]
   Genes: WP_087383478.1 or WP_087383481.1 or WP_087248852.1

31. melibiose transport in via symport
   Melibiose [extracellular space] + H+ [extracellular space] ⇌ Melibiose [cytosol] + H+ [cytosol]
   Genes: WP_087383264.1

32. spermidine transport via ABC system, EC 3.6.3.31
   Spermidine [extracellular space] + H2O [cytosol] + ATP [cytosol] → Spermidine [cytosol] + ADP [cytosol] + Phosphate [cytosol] + H+ [cytosol]
   Genes: WP_087381895.1 or WP_087381892.1 or WP_087381898.1 or WP_087245618.1

33. D-methionine transport via ABC system, EC 7.4.2.j
   D-Methionine [extracellular space] + H2O [cytosol] + ATP [cytosol] → D-Methionine [cytosol] + ADP [cytosol] + Phosphate [cytosol] + H+ [cytosol]
   Genes: WP_087246694.1 and WP_087246692.1

34. L-alanine transport in via proton symport
   L-Alanine [extracellular space] + H+ [extracellular space] ⇌ L-Alanine [cytosol] + H+ [cytosol]
   Genes: WP_087381733.1

35. Alanine-Sodium symporter
   Na+ [extracellular space] + L-Alanine [extracellular space] ⇌ Na+ [cytosol] + L-Alanine [cytosol]
   Genes: WP_087381733.1

36. Gly-Cys ABC transporters, EC 3.A.1.5.-
   Gly-Cys [extracellular space] + H2O [cytosol] + ATP [cytosol] → ADP [cytosol] + Phosphate [cytosol] + H+ [cytosol] + Gly-Cys [cytosol]
   Genes: WP_087245238.1 or WP_087245432.1 or WP_087245429.1 or WP_087382413.1

37. putrescine transport via ABC system, EC 3.6.3.31
   Putrescine [extracellular space] + H2O [cytosol] + ATP [cytosol] → Putrescine [cytosol] + ADP [cytosol] + Phosphate [cytosol] + H+ [cytosol]
   Genes: WP_087381895.1 or WP_087381892.1 or WP_087381898.1 or WP_087245618.1

38. Xanthine ion-coupled transport, EC 2.A.40.-.-
   XAN [extracellular space] + H+ [extracellular space] ⇌ H+ [cytosol] + XAN [cytosol]
   Genes: WP_087385053.1

39. riboflavin transport in via proton symport
   Riboflavin [extracellular space] + H+ [extracellular space] ⇌ H+ [cytosol] + Riboflavin [cytosol]
   Genes: WP_087385784.1 or WP_087385828.1

40. ATP phosphohydrolase (disaccharide-importing), EC 3.6.3.18
   Amylotriose [extracellular space] + H2O [cytosol] + ATP [cytosol] → Amylotriose [cytosol] + ADP [cytosol] + Phosphate [cytosol] + H+ [cytosol]
   Genes: WP_087247442.1

41. D-alanine transport via proton symport, EC 2.A.3.1.-
   D-Alanine [extracellular space] + H+ [extracellular space] ⇌ H+ [cytosol] + D-Alanine [cytosol]
   Genes: WP_087381733.1

42. K(+)-importing ATPase, EC 3.6.3.10, 3.6.3.12, 7.2.2.d
   H2O [cytosol] + ATP [cytosol] + K+ [extracellular space] → ADP [cytosol] + Phosphate [cytosol] + H+ [cytosol] + K+ [cytosol]
   Genes: WP_087382169.1 or WP_087382171.1 or WP_087382167.1

43. iron (II) transport via diffusion (extracellular to periplasm)
   Fe2+ [cytosol] ⇌ Fe2+ [extracellular space]
   Genes: WP_242956798.1 or WP_087382404.1

44. Maltose-ABC transport, EC 3.6.3.18, 3.6.3.19, 3.A.1.1.-
   H2O [cytosol] + ATP [cytosol] + Maltose [extracellular space] → ADP [cytosol] + Phosphate [cytosol] + H+ [cytosol] + Maltose [cytosol]
   Genes: WP_087383233.1 or WP_087385360.1 or WP_087246398.1 or WP_087385496.1 or WP_087385773.1 or WP_087364222.1 or WP_087383304.1 or WP_242956899.1 or WP_087247442.1 or WP_087385496.1 or WP_087384825.1 or WP_087246524.1 or WP_087246447.1 or WP_087385359.1 or WP_087247567.1 or WP_087247291.1 or WP_087382786.1 or WP_087385002.1 or WP_087247267.1

45. Inorganic phosphate transporter, EC 2.A.20.-.-
   Phosphate [cytosol] + H+ [cytosol] → Phosphate [extracellular space] + H+ [extracellular space]
   Genes: WP_087383595.1

46. cobalt (Co+2) transport via diffusion (extracellular to periplasm)
   Co2+ [cytosol] ⇌ Co2+ [extracellular space]
   Genes: WP_087384979.1

47. L-methionine S-oxide transport via ABC system
   L-Methionine S-oxide [extracellular space] + H2O [cytosol] + ATP [cytosol] → L-Methionine S-oxide [cytosol] + ADP [cytosol] + Phosphate [cytosol] + H+ [cytosol]
   Genes: WP_087246694.1 and WP_087246692.1

48. Mercury (Hg+2) ABC transporter (periplasm)
   Hg2+ [cytosol] + H2O [cytosol] + ATP [cytosol] → Hg2+ [extracellular space] + ADP [cytosol] + Phosphate [cytosol] + H+ [cytosol]
   Genes: WP_087385690.1 or WP_087385841.1 or WP_087384571.1 or WP_087385675.1 or WP_087247479.1

49. ethanolamine transport in/out via proton symport, EC 2.A.3.5.-
   Aminoethanol [extracellular space] + H+ [extracellular space] ⇌ H+ [cytosol] + Aminoethanol [cytosol]
   Genes: WP_087384244.1

50. phosphate transport in/out via three Na+ symporter, EC 2.A.58.-.-
   Phosphate [extracellular space] + 3 Na+ [extracellular space] ⇌ Phosphate [cytosol] + 3 Na+ [cytosol]
   Genes: WP_087381869.1

51. maltohexaose transport via ABC system (periplasm)
   Maltohexaose [extracellular space] + H2O [cytosol] + ATP [cytosol] → ADP [cytosol] + Phosphate [cytosol] + H+ [cytosol] + Maltohexaose [cytosol]
   Genes: WP_087247442.1

52. nonpolar-amino-acid-transporting ATPase, EC 3.6.3.22
   L-Isoleucine [extracellular space] + H2O [cytosol] + ATP [cytosol] → ADP [cytosol] + Phosphate [cytosol] + H+ [cytosol] + L-Isoleucine [cytosol]
   Genes: WP_087247669.1 or WP_087247637.1 or WP_087382929.1 or WP_087247677.1 or WP_087247639.1 or WP_087247667.1 or WP_087247641.1 or WP_087247663.1 or WP_087247643.1 or WP_242956750.1

53. Biotin ABC transporter
   BIOT [extracellular space] + H2O [cytosol] + ATP [cytosol] → ADP [cytosol] + Phosphate [cytosol] + H+ [cytosol] + BIOT [cytosol]
   Genes: WP_242956693.1 or WP_087382918.1

54. Vitamin ABC transport
   Vitamin B12 [extracellular space] + H2O [cytosol] + ATP [cytosol] → Vitamin B12 [cytosol] + ADP [cytosol] + Phosphate [cytosol] + H+ [cytosol]
   Genes: WP_087382441.1 or WP_087245269.1 or WP_087382445.1

55. nonpolar-amino-acid-transporting ATPase, EC 3.6.3.22
   L-Valine [extracellular space] + H2O [cytosol] + ATP [cytosol] → ADP [cytosol] + Phosphate [cytosol] + H+ [cytosol] + L-Valine [cytosol]
   Genes: WP_087247669.1 or WP_087247637.1 or WP_087382929.1 or WP_087247677.1 or WP_087247639.1 or WP_087247667.1 or WP_087247641.1 or WP_087247663.1 or WP_087247643.1 or WP_242956750.1

56. ATP phosphohydrolase (disaccharide-importing), EC 3.6.3.18
   H2O [cytosol] + ATP [cytosol] + Sucrose [extracellular space] → ADP [cytosol] + Phosphate [cytosol] + H+ [cytosol] + Sucrose [cytosol]
   Genes: WP_087383283.1 or WP_087385001.1 or WP_087383289.1 or WP_087383286.1

57. L-cystine transport via ABC system, EC 3.A.1.3.-
   L-Cystine [extracellular space] + H2O [cytosol] + ATP [cytosol] ⇌ L-Cystine [cytosol] + ADP [cytosol] + Phosphate [cytosol] + H+ [cytosol]
   Genes: WP_087247750.1

58. Adenosylcobalamin transport via ABC system (periplasm), EC 3.6.3.33
   Calomide [extracellular space] + H2O [cytosol] + ATP [cytosol] → ADP [cytosol] + Phosphate [cytosol] + H+ [cytosol] + Calomide [cytosol]
   Genes: WP_087382441.1 or WP_087245269.1 or WP_087382445.1

59. H2Ot5
   H2O [cytosol] → H2O [extracellular space]

60. ATP phosphohydrolase (ferric-ion-transporting), EC 3.6.3.30, 7.2.2.e
   fe3 [extracellular space] + H2O [cytosol] + ATP [cytosol] → fe3 [cytosol] + ADP [cytosol] + Phosphate [cytosol] + H+ [cytosol]

61. CO2 transporter via diffusion
   CO2 [extracellular space] ⇌ CO2 [cytosol]

62. calcium transport in/out via proton antiporter, EC 2.A.19.-.-
   Ca2+ [extracellular space] + H+ [cytosol] → Ca2+ [cytosol] + H+ [extracellular space]

63. NMN permease (periplasm)
   Nicotinamide ribonucleotide [extracellular space] → Nicotinamide ribonucleotide [cytosol]

64. Transport of 7,8-diaminononanoate, extracellular
   7-8-Diaminononanoate [cytosol] + H+ [cytosol] → H+ [extracellular space] + 7-8-Diaminononanoate [extracellular space]

65. S-adenosylmethionine permease SAM3
   S-Adenosyl-L-methionine [extracellular space] + H+ [extracellular space] → S-Adenosyl-L-methionine [cytosol] + H+ [cytosol]

66. Dephospho-CoA transporter
   2 H+ [extracellular space] + Dephospho-CoA [extracellular space] → 2 H+ [cytosol] + Dephospho-CoA [cytosol]

67. Heme transport via ABC system
   H2O [cytosol] + ATP [cytosol] + Heme [extracellular space] → ADP [cytosol] + Phosphate [cytosol] + Heme [cytosol] + H+ [cytosol]

68. Thiamine transporter
   H+ [extracellular space] + Thiamin [extracellular space] → H+ [cytosol] + Thiamin [cytosol]

69. L-lysine transport in via proton symport (periplasm)
   L-Lysine [extracellular space] + H+ [extracellular space] → L-Lysine [cytosol] + H+ [cytosol]

70. L-tryptophan transport in via proton symport, EC 2.A.3.1.-
   L-Tryptophan [extracellular space] + H+ [extracellular space] → L-Tryptophan [cytosol] + H+ [cytosol]

71. NADP transporter
   NADP [extracellular space] → NADP [cytosol]

72. manganese transport in via proton symport, EC 2.A.55.-.-
   Mn2+ [extracellular space] + H+ [extracellular space] → Mn2+ [cytosol] + H+ [cytosol]

73. Transport of 8-amino-7-oxononanoate, extracellular
   H+ [extracellular space] + 8-Amino-7-oxononanoate [extracellular space] → H+ [cytosol] + 8-Amino-7-oxononanoate [cytosol]

74. folate transport via proton simport
   H+ [extracellular space] + Folate [extracellular space] → H+ [cytosol] + Folate [cytosol]

75. 1,2 diacylglycerol transport via flipping (periplasm to cytoplasm, n-C18:0)
   1,2-Diacyl-sn-glycerol dioctadecanoyl [extracellular space] → 1,2-Diacyl-sn-glycerol dioctadecanoyl [cytosol]

76. Reduced glutathione via ABC system (periplasm), EC 7.4.2.i
   H2O [cytosol] + ATP [cytosol] + GSH [extracellular space] → ADP [cytosol] + Phosphate [cytosol] + GSH [cytosol] + H+ [cytosol]

77. Chloride/proton antiport
   H+ [cytosol] + 2 Cl- [extracellular space] → H+ [extracellular space] + 2 Cl- [cytosol]

78. TRANS-RXNBWI-115525
   H+ [cytosol] + fe3 [extracellular space] → H+ [extracellular space] + fe3 [cytosol]

79. Copper transport via ABC system
   Cu2+ [extracellular space] + H2O [cytosol] + ATP [cytosol] → Cu2+ [cytosol] + ADP [cytosol] + Phosphate [cytosol] + H+ [cytosol]
   Genes: WP_087385690.1 or WP_087385841.1 or WP_087384571.1 or WP_087385675.1 or WP_087247479.1

80. Copper-transporting ATPase, EC 3.6.3.-, 3.6.3.4, 3.A.3.-.-
   H2O [cytosol] + ATP [cytosol] + Cu2+ [cytosol] → ADP [cytosol] + Phosphate [cytosol] + Cu2+ [extracellular space] + H+ [cytosol]
   Genes: WP_087385690.1 or WP_087385841.1 or WP_087384571.1 or WP_087385675.1 or WP_087247479.1

81. magnesium transport in/out via permease (no H+), EC 1.A.35.-.-
   Mg [cytosol] ⇌ Mg [extracellular space]
   Genes: WP_087384979.1

82. Mg2+-importing ATPase, EC 3.6.3.2, 7.2.2.m
   H2O [cytosol] + ATP [cytosol] + Mg [extracellular space] → ADP [cytosol] + Phosphate [cytosol] + H+ [cytosol] + Mg [cytosol]

83. magnesium (Mg+2) transport in/out via proton antiport (periplasm)
   2 H+ [cytosol] + Mg [extracellular space] → 2 H+ [extracellular space] + Mg [cytosol]

Genes: WP_087382798.1, WP_242956741.1, WP_087246212.1, WP_087384502.1, WP_087384500.1, WP_087367286.1, WP_087246694.1, WP_087246692.1, WP_087385690.1, WP_087385841.1, WP_087384571.1, WP_087385675.1, WP_087247479.1, WP_087383595.1, WP_087385535.1, WP_087247684.1, WP_087245727.1, WP_087385257.1, WP_087385668.1, WP_087382441.1, WP_087245269.1, WP_087382445.1, WP_087382210.1, WP_087383307.1, WP_087247641.1, WP_087247663.1, WP_087247643.1, WP_242956750.1, WP_087247669.1, WP_087247637.1, WP_087382929.1, WP_087247677.1, WP_087247639.1, WP_087247667.1, WP_087385109.1, WP_087384191.1, WP_087384912.1, WP_087246475.1, WP_087247954.1, WP_087382345.1, WP_087383157.1, WP_087248067.1, WP_087249099.1, WP_087245658.1, WP_087248008.1, WP_087248010.1, WP_087382368.1, WP_087385530.1, WP_087363965.1, WP_087383478.1, WP_087383481.1, WP_087248852.1, WP_242956691.1, WP_087384983.1, WP_087383264.1, WP_087381895.1, WP_087381892.1, WP_087381898.1, WP_087245618.1, WP_087381733.1, WP_087245238.1, WP_087245432.1, WP_087245429.1, WP_087382413.1, WP_087385053.1, WP_087385784.1, WP_087385828.1, WP_087247442.1, WP_087382169.1, WP_087382171.1, WP_087382167.1, WP_242956798.1, WP_087382404.1, WP_087383233.1, WP_087385360.1, WP_087246398.1, WP_087385496.1, WP_087385773.1, WP_087364222.1, WP_087383304.1, WP_242956899.1, WP_087384825.1, WP_087246524.1, WP_087246447.1, WP_087385359.1, WP_087247567.1, WP_087247291.1, WP_087382786.1, WP_087385002.1, WP_087247267.1, WP_087384979.1, WP_087384244.1, WP_087384238.1, WP_087247686.1, WP_087384368.1, WP_087381869.1, WP_242956693.1, WP_087382918.1, WP_087248558.1, WP_087384256.1, WP_087367456.1, WP_087384813.1, WP_087384247.1, WP_087383283.1, WP_087385001.1, WP_087383289.1, WP_087383286.1, WP_087247750.1, WP_087381581.1